# Cardiolipin Biosynthesis CL(10:0/15:1(11Z)/23:1(9Z)/24:1(11Z)) (SMP0004232, PW005030)

Organism: Saccharomyces cerevisiae
Category: Metabolic

## Description
The biosynthesis of cardiolipin (CL) begins in the endoplasmic reticulum. Glycerone phosphate interacts with an NADPH resulting in the release of NADP and glycerol 3-phosphate. Glycerol 3-phosphate reacts with glycerol-3-phosphate O-acyltransferase resulting in the release of 1-acyl-sn-glycerol 3-phosphate (lysophosphatidic acid or LysoPA). The resulting compound reacts with an acyl-CoA via lysophosphatidate acyltransferase, resulting in the release of a phosphatidic acid (PA or 1,2-diacyl-sn-glycerol 3-phosphate). Phosphatidic acid is transported to the mitochondrial outer membrane. Once in, it gets transported into the mitochondrial inner membrane. The phosphatidic acid reacts with cytidine triphosphate through a phosphatidate cytidyltransferase resulting in the release of a CDP-diacylglycerol (CDP-DG). The resulting compound reacts with a glycerol 3-phosphate through a CDP-diacylglycerol-glycerol-3-phosphate 3-phosphatidyltransferase resulting in the release of cytidine monophosphate and phosphatidylglycerophosphate (PGP). PGP reacts with phosphatidylglycerophosphatase GEP4 resulting in the release of phosphatidylglycerol (PG). PG reacts with a CDP-DG through a cardiolipin synthase resulting in the release of CL and cytidine monophosphate. Cardiolipin remodelling begins with the removal of an acyl chain to form 1-monolysocardiolipin (1-MLCL) via the lipase Cld1p. This is followed by the enzyme Taz1p transferring an acyl chain from a phospholipid (e.g. phosphatidylcholine) to reform cardiolipin.

## Reactions
1. Hydrogen Ion + Glycerone phosphate + NADPH => NADP + Glycerol 3-phosphate
2. (2E)-Hexadecenoyl-CoA + Glycerol 3-phosphate => Coenzyme A + 1-palmitoylglycerol 3-phosphate; catalyst: Glycerol-3-phosphate O-acyltransferase (GPT2, SCT1)
3. Palmityl-CoA + 1-palmitoylglycerol 3-phosphate => Coenzyme A + PA(10:0/15:1(11Z)); catalyst: oleoyl-CoA: lysophosphatidate acyltransferase (LOA1, ALE1, TGL4, SLC1, TGL5)
4. Transport: PA(10:0/15:1(11Z)) [Mitochondrial Outer Membrane] => PA(10:0/15:1(11Z)) [Inner Membrane]; transporter: Ups1/Mdm35p heterodimer (UPS1, MDM35)
5. Transport: PA(10:0/15:1(11Z)) [Endoplasmic Reticulum] => PA(10:0/15:1(11Z)) [Mitochondrial Outer Membrane]; transporter: ERMES COMPLEX (MMM1, MDM12, MDM10, MDM34)
6. Cytidine triphosphate + Hydrogen Ion + PA(10:0/15:1(11Z)) => Pyrophosphate + CDP-DG(10:0/15:1(11Z)); catalyst: Phosphatidate cytidylyltransferase (CDS1, TAM41); EC 2.7.7.41
7. Glycerol 3-phosphate + CDP-DG(10:0/15:1(11Z)) => Cytidine monophosphate + PGP(16:0/16:0) + Hydrogen Ion; catalyst: CDP-diacylglycerol--glycerol-3-phosphate 3-phosphatidyltransferase (PGS1); EC 2.7.8.5
8. Water + PGP(16:0/16:0) => PG(16:0/16:0) + Phosphate; catalyst: Phosphatidylglycerophosphatase GEP4, mitochondrial (GEP4); EC 3.1.3.27
9. PG(16:0/16:0) + CDP-DG(23:1(9Z)/24:1(11Z)) => Cytidine monophosphate + Hydrogen Ion + CL(10:0/15:1(11Z)/23:1(9Z)/24:1(11Z)); catalyst: Cardiolipin synthase (CMP-forming) (CRD1); EC 2.7.8.41
10. CL(10:0/15:1(11Z)/23:1(9Z)/24:1(11Z)) => CL(10:0/15:1(11Z)/23:1(9Z)/24:1(11Z)) (the change is not specified)
11. CL(10:0/15:1(11Z)/23:1(9Z)/24:1(11Z)) => 1-MLCL(0:0/16:0/16:0/16:0); catalyst: lipase Cldp1 (CENPK1137D_3078)
12. 1-MLCL(0:0/16:0/16:0/16:0) => 2-MLCL(16:0/16:0/16:0/0:0)
13. 2-MLCL(16:0/16:0/16:0/0:0) => 2-MLCL(16:0/16:0/16:0/0:0) (the change is not specified)
14. 2-MLCL(16:0/16:0/16:0/0:0) => CL(10:0/15:1(11Z)/23:1(9Z)/24:1(11Z)); catalyst: transacylase Taz1p (CENPK1137D_1833)

## Proteins
Glycerol-3-phosphate O-acyltransferase 2 (GPT2, P36148); Glycerol-3-phosphate O-acyltransferase 1 (SCT1, P32784); acyl-CoA:lyso-phospholipid acyltransferase (ALE1, Q08548); Probable 1-acyl-sn-glycerol-3-phosphate acyltransferase (SLC1, P33333); Lipase 4 (TGL4, P36165); Lysophosphatidic acid:oleoyl-CoA acyltransferase 1 (LOA1, Q06508); Lipase 5 (TGL5, Q12043); CDP-diacylglycerol--glycerol-3-phosphate 3-phosphatidyltransferase (PGS1, P25578); Phosphatidate cytidylyltransferase, mitochondrial (TAM41, P53230); Phosphatidylglycerophosphatase GEP4, mitochondrial (GEP4, P38812); Protein UPS1, mitochondrial (UPS1, Q05776); Mitochondrial distribution and morphology protein 34 (MDM34, P53083); Phosphatidate cytidylyltransferase (CDS1, P38221); Mitochondrial distribution and morphology protein 35 (MDM35, O60200); Maintenance of mitochondrial morphology protein 1 (MMM1, P41800); Mitochondrial distribution and morphology protein 10 (MDM10, P18409); Mitochondrial distribution and morphology protein 12 (MDM12, Q92328); Cardiolipin synthase (CMP-forming) (CRD1, Q07560); lipase Cldp1 (CENPK1137D_3078, N1P9W4); transacylase Taz1p (CENPK1137D_1833, N1NWI7)

## Metabolites
(2E)-Hexadecenoyl-CoA; 1-MLCL(0:0/16:0/16:0/16:0); 1-palmitoylglycerol 3-phosphate; 2-MLCL(16:0/16:0/16:0/0:0); CDP-DG(10:0/15:1(11Z)); CDP-DG(23:1(9Z)/24:1(11Z)); CL(10:0/15:1(11Z)/23:1(9Z)/24:1(11Z)); Coenzyme A; Cytidine monophosphate; Cytidine triphosphate; Glycerol 3-phosphate; Glycerone phosphate; Hydrogen Ion; NADP; NADPH; PA(10:0/15:1(11Z)); PG(16:0/16:0); PGP(16:0/16:0); Palmityl-CoA; Phosphate; Pyrophosphate; Water